cl2-1a_transposed_filled_constrained (YahyaFarooqi/AntiGEM): Folate Metabolism
Organism: Bacillus subtilis subsp. subtilis str. 168
8 reactions and 10 genes.
The model file names no subsystems; reactions are grouped by the subsystem or pathway that their identifiers have in BiGG, VMH, KEGG or MetaCyc, so a group may be only a fragment of its pathway.

1. Alkaline phosphatase  Dihydroneopterin (AKP1), EC 3.1.3.1
   2-Amino-4-hydroxy-6-(erythro-1,2,3-trihydroxypropyl)dihydropteridine triphosphate + 3 H2O → Dihydroneopterin + 2 H+ + 3 Phosphate  (cytosol)
   Genes: phoA or phoB

2. Glycolaldehyde dehydrogenase (GCALDD), EC 1.2.1.21
   Glycolaldehyde + H2O + Nicotinamide adenine dinucleotide → Glycolate + 2 H+ + Nicotinamide adenine dinucleotide - reduced  (cytosol)
   Genes: aldY or aldX or dhaS

3. 2-amino-4-hydroxy-6-hydroxymethyldihydropteridine diphosphokinase (HPPK)
   2 Amino 4 hydroxy 6 hydroxymethyl 7 8 dihydropteridine + ATP → 2 Amino 4 hydroxy 6 hydroxymethyl 7 8 dihydropteridine diphosphate + AMP + H+  (cytosol)
   Genes: folK

4. Dihydropteroate synthase (FOLD3), EC 2.5.1.15
   2 Amino 4 hydroxy 6 hydroxymethyl 7 8 dihydropteridine diphosphate + 4-Aminobenzoate → Dihydropteroate + Diphosphate  (cytosol)
   Genes: folP

5. Methylenetetrahydrofolate dehydrogenase (NADP) (MTHFD), EC 1.5.1.5
   5,10-Methylenetetrahydrofolate + Nicotinamide adenine dinucleotide phosphate → 5,10-Methenyltetrahydrofolate + Nicotinamide adenine dinucleotide phosphate - reduced  (cytosol)
   Genes: folD

6. Methenyltetrahydrofolate cyclohydrolase (MTHFC), EC 3.5.4.9, 1.5.1.15
   H2O + 5,10-Methenyltetrahydrofolate → 10-Formyltetrahydrofolate + H+  (cytosol)
   Genes: folD

7. Formyltetrahydrofolate deformylase (FTHFD), EC 3.5.1.10
   10-Formyltetrahydrofolate + H2O → Formate + H+ + 5,6,7,8-Tetrahydrofolate  (cytosol)
   Genes: purU

8. 5 10 methylenetetrahydrofolatereductase  NADPH (MTHFR3), EC 1.5.1.20
   2 H+ + 5,10-Methylenetetrahydrofolate + Nicotinamide adenine dinucleotide phosphate - reduced → 5-Methyltetrahydrofolate + Nicotinamide adenine dinucleotide phosphate  (cytosol)
   Genes: samT